BiGG (Jingyi-Cai/OptME): Biomass and maintenance functions
Organism: an organism or community that the file does not name
3 reactions.
The model file names no subsystems; reactions are grouped by the subsystem or pathway that their identifiers have in BiGG, VMH, KEGG or MetaCyc, so a group may be only a fragment of its pathway.

reaction | equation | compartment | EC | gene rule | PMID
ATPM: ATP maintenance requirement | ATP + H2O -> ADP + H+ + Phosphate | cytosol | 3.6.1.15, 3.6.1.3, 3.6.1.5 | - | -
NTP1: Nucleoside-triphosphatase (ATP) | ATP + H2O -> ADP + H+ + Phosphate | cytosol | 3.6.1.15, 3.6.1.3, 3.6.1.5 | - | -
NGAM: Modeling: Non-growth associated maintenance | O2 [cytosol] + 2 Plastoquinol [thylakoid membrane] -> 2 H2O [cytosol] + 2 Plastoquinone [thylakoid membrane] | several | - | - | -